AGORA 1.03 Clostridium sp. SS2/1: NAD metabolism
Organism: Clostridium sp. SS2/1
18 reactions and 11 genes.

1. L-aspartate oxidase (ASPO1), EC 1.4.3.16, 1.4.3.2
   L-aspartate(1-) + H2O + O2 -> Hydrogen peroxide + Ammonium + Oxaloacetate  (cytosol)
   Genes: 411484.7.peg.2146

2. L-aspartate oxidase (ASPO2), EC 1.4.1.21
   L-aspartate(1-) + NAD+ -> 2 H+ + Iminoaspartate + NADH  (cytosol)
   Genes: 411484.7.peg.2146

3. quinolinate synthase (QULNS), EC 2.5.1.72
   Dihydroxyacetone phosphate + Iminoaspartate -> 2 H2O + phosphate + quinolinate(2-)  (cytosol)
   Genes: 411484.7.peg.2147

4. Nicotinate-Nucleotide Diphosphorylase (Carboxylating) (NNDPR), EC 2.4.2.19
   2 H+ + 5-Phospho-alpha-D-ribose 1-diphosphate + quinolinate(2-) -> CO2 + Nicotinate D-ribonucleotide + Diphosphate  (cytosol)
   Genes: 411484.7.peg.2145

5. Nicotinate-Nucleotide Adenylyltransferase (NNATr), EC 2.7.7.1, 2.7.7.18
   ATP + H+ + Nicotinate D-ribonucleotide -> Deamino-NAD+ + Diphosphate  (cytosol)
   Genes: 411484.7.peg.573

6. NAD synthase (nh3) (NADS1), EC 6.3.1.5, 6.3.5.1
   ATP + Deamino-NAD+ + Ammonium -> AMP + H+ + NAD+ + Diphosphate  (cytosol)
   Genes: 411484.7.peg.33

7. NAD Synthase (Glutamine-Hydrolysing) (NADS2), EC 6.3.5.1
   ATP + Deamino-NAD+ + L-glutamine + H2O -> AMP + L-glutamate(1-) + H+ + NAD+ + Diphosphate  (cytosol)
   Genes: 411484.7.peg.33

8. Nicotinamide-D-Ribonucleotide Amidohydrolase (r0527)
   H2O + NMN <-> Ammonium + Nicotinate D-ribonucleotide  (cytosol)
   Genes: 411484.7.peg.572

9. L-aspartate oxidase (ASPO5), EC 1.5.99
   L-aspartate(1-) + Fumarate -> H+ + Iminoaspartate + Succinate  (cytosol)

10. L-aspartate oxidase (ASPO6), EC 1.4.3.16
   L-aspartate(1-) + O2 -> Hydrogen peroxide + H+ + Iminoaspartate  (cytosol)
   Genes: 411484.7.peg.2146

11. L-aspartate oxidase (ASPO7)
   L-aspartate(1-) + FMN -> Reduced FMN + H+ + Iminoaspartate  (cytosol)
   Genes: 411484.7.peg.2146

12. NAD Kinase (NADK), EC 2.7.1.23
   ATP + NAD+ -> ADP + H+ + NADP+  (cytosol)
   Genes: 411484.7.peg.1587

13. NAD kinase (dTTP) (NADK2), EC 2.7.1.23
   dTTP + NAD+ -> dTDP + H+ + NADP+  (cytosol)
   Genes: 411484.7.peg.1587

14. nicotinamide-nucleotide adenylyltransferase (NMNAT), EC 2.7.7.1, 2.7.7.18
   ATP + H+ + NMN -> NAD+ + Diphosphate  (cytosol)
   Genes: 411484.7.peg.573

15. Purine-Nucleoside Phosphorylase (PNP), EC 2.4.2, 2.4.2.1
   phosphate + N-Ribosylnicotinamide <-> H+ + Nicotinamide + alpha-D-Ribose 1-phosphate  (cytosol)
   Genes: 411484.7.peg.1990 or 411484.7.peg.777

16. nicotinamidase (NNAM), EC 3.5.1.19
   H2O + Nicotinamide -> Nicotinate + Ammonium  (cytosol)
   Genes: 411484.7.peg.1908

17. NAPRTase (NAPRT), EC 2.4.2.11
   H+ + Nicotinate + 5-Phospho-alpha-D-ribose 1-diphosphate -> Nicotinate D-ribonucleotide + Diphosphate  (cytosol)
   Genes: 411484.7.peg.2710

18. nucleotide phosphatase (NP1_r), EC 2.4.2.1
   H+ + Nicotinate + alpha-D-Ribose 1-phosphate <-> Nicotinate D-ribonucleoside + phosphate  (cytosol)
   Genes: 411484.7.peg.1990 or 411484.7.peg.777

Genes: 411484.7.peg.2146, 411484.7.peg.1587, 411484.7.peg.33, 411484.7.peg.2710, 411484.7.peg.573, 411484.7.peg.1908, 411484.7.peg.2145, 411484.7.peg.1990, 411484.7.peg.777, 411484.7.peg.2147, 411484.7.peg.572